Path2Models BMID000000140870: Glycosphingolipid biosynthesis - ganglio series
Organism: Yersinia pestis (strain D106004)
2 reactions and 1 gene.
The model assigns no subsystems; reactions are grouped by the KEGG pathway of their KEGG reaction, so a group may be only a fragment of its pathway. Arrows are two-way because the pipeline did not curate directions.

1. (N-Acetylneuraminyl)-galactosylglucosylceramide N-acetylgalactosaminyltransferase (MNXR56880_i), EC 2.4.1.165, 2.4.1.92
   H(+) + UDP + beta-D-GalNAc-(1->4)-[alpha-Neu5Ac-(2->3)]-beta-D-Gal-(1->4)-beta-D-Glc-(1<->1')-Cer <=> UDP-N-acetyl-alpha-D-galactosamine + alpha-N-acetylneuraminyl-(2->3)-alpha-D-galactosyl-(1->4)-beta-D-glucosyl-(1<->1)-ceramide  (intracellular)
   Genes: YPD4_2387

2. N-Acetyl-D-galactosaminyl-(N-acetylneuraminyl)-D-galactosyl-D- glucosylceramide N-acetylhexosaminohydrolase (MNXR59672_i), EC 3.2.1.52
   H2O + beta-D-GalNAc-(1->4)-[alpha-Neu5Ac-(2->3)]-beta-D-Gal-(1->4)-beta-D-Glc-(1<->1')-Cer <=> N-acetyl-D-galactosamine + alpha-N-acetylneuraminyl-(2->3)-alpha-D-galactosyl-(1->4)-beta-D-glucosyl-(1<->1)-ceramide  (intracellular)
   Genes: YPD4_2387